Methylglyoxal Metabolism in an organism or community that the file does not name
Subsystem of ModelinRefCondition_btocophe_c (bgoli/cbmpy-dev), a genome-scale metabolic model of an organism or community that the file does not name. It holds 3 reactions.
The model file names no subsystems; reactions are grouped by the subsystem or pathway that their identifiers have in BiGG, VMH, KEGG or MetaCyc, so a group may be only a fragment of its pathway.

- Dihydroxyacetone phosphate => Phosphate + Methylglyoxal in the cytosol. methylglyoxal synthase (EC 4.2.3.3), no gene assigned.
- Reduced glutathione + Methylglyoxal <=> (R)-S-Lactoylglutathione in the cytosol. lactoylglutathione lyase (EC 4.4.1.5), no gene assigned.
- H2O + (R)-S-Lactoylglutathione => H+ + Reduced glutathione + D-Lactate in the cytosol. hydroxyacylglutathione hydrolase (EC 3.1.2.6), no gene assigned.